One subsystem of AGORA2 Klebsiella pneumoniae subsp pneumoniae KPNIH19, a genome-scale metabolic model of Klebsiella pneumoniae subsp pneumoniae KPNIH19, version 2.01: 6 reactions and 14 genes.
Reactions are grouped by the subsystem they have in other AGORA2 strains.

1. Oxaloacetate Decarboxylase, EC 1.1.1.38, 1.1.1.40, 4.1.1.-, 4.1.1.3
   H+ + Oxaloacetate → CO2 + Pyruvate  (cytoplasm)
   Genes: KPNIH19_RS19850 or KPNIH19_RS19845 or KPNIH19_RS19840

2. Propanoate:CoA ligase (AMP-forming) irreversible
   ATP + H+ + Propionate → Propinol adenylate + Diphosphate  (cytoplasm)
   Genes: KPNIH19_RS16915 or WP_002885145.1

3. Propinol Adenylate:Coa Ligase (AMP-Forming) Ec:6.2.1.17 Ec:6.2.1.1
   Propinol adenylate + CoA ⇌ AMP + H+ + Propanoyl-CoA  (cytoplasm)
   Genes: WP_002885145.1 or KPNIH19_RS16915

4. ATP:(R)-Glycerate 3-Phosphotransferase Ec:2.7.1.31
   ATP + D-glycerate → 3-Phospho-D-glycerate + ADP + H+  (cytoplasm)
   Genes: KPNIH19_RS13130 or KPNIH19_RS23925 or KPNIH19_RS09025 or WP_002904836.1 or WP_002915222.1 or KPNIH19_RS24835 or WP_002907739.1 or KPNIH19_RS14595

5. Isocitrate:NADP+ Oxidoreductase (Decarboxylating) Ec:1.1.1.42
   Isocitrate + NADP+ ⇌ oxalatosuccinate(3-) + H+ + NADPH  (cytoplasm)
   Genes: KPNIH19_RS10975

6. Oxalosuccinate:NADP+ Oxidoreductase (Decarboxylating) Ec:1.1.1.42
   oxalatosuccinate(3-) + H+ → 2-Oxoglutarate + CO2  (cytoplasm)
   Genes: KPNIH19_RS10975

Genes: KPNIH19_RS19850, KPNIH19_RS19845, KPNIH19_RS19840, KPNIH19_RS10975, WP_002885145.1, KPNIH19_RS16915, KPNIH19_RS13130, KPNIH19_RS23925, KPNIH19_RS09025, WP_002904836.1, WP_002915222.1, KPNIH19_RS24835, WP_002907739.1, KPNIH19_RS14595

Subsystem: Unassigned